Fructose and mannose metabolism in Bifidobacterium longum longum JDM301
Subsystem of AGORA 1.03 Bifidobacterium longum longum JDM301, a genome-scale metabolic model of Bifidobacterium longum longum JDM301. It holds 4 reactions and 3 genes.

- D-Fructose 1-phosphate <=> Dihydroxyacetone phosphate + D-Glyceraldehyde in the cytosol. D-Fructose 1-Phosphate D-Glyceraldehyde-3-Phosphate-Lyase (EC 4.1.2.13), encoded by 759350.9.peg.91.
- D-glucose <=> D-Fructose in the cytosol. xylose isomerase (EC 5.3.1.5), encoded by 759350.9.peg.1660.
- ATP + D-Fructose => ADP + D-Fructose 6-phosphate + proton in the cytosol. Hexokinase (D-Fructose:ATP) (EC 2.7.1.1, 2.7.1.4), no gene assigned.
- D-Fructose 6-phosphate + hydrogenphosphate => Acetyl phosphate + D-Erythrose 4-phosphate + Water in the cytosol. D-Fructose-6-phosphate D-erythrose-4-phosphate-lyase, encoded by 759350.9.peg.790.

Genes: 759350.9.peg.790, 759350.9.peg.91, 759350.9.peg.1660